Cysteine Metabolism in Borreliella bissettii DN127
Subsystem of EMBL GEMs Borreliella bissettii DN127, a genome-scale metabolic model of Borreliella bissettii DN127. It holds 4 reactions and 3 genes.
The model file names no subsystems; reactions are grouped by the subsystem or pathway that their identifiers have in BiGG, VMH, KEGG or MetaCyc, so a group may be only a fragment of its pathway.

- O-Acetyl-L-serine + Reduced thioredoxin + Thiosulfate <=> Acetate + L-Cysteine + H+ + Sulfite + Oxidized thioredoxin in the cytosol. Cysteine synthase  Thiosulfate (EC 2.5.1.47, 2.5.1.49, 4.2.99.8), no gene assigned.
- Cys-Gly + H2O => L-Cysteine + Glycine in the cytosol. Alanyl aminopeptidase (cys-gly) (EC 3.4.13.18), encoded by WP_014023824.1.
- ATP + GTP + H2O + Sulfate => Adenosine 5'-phosphosulfate + GDP + Phosphate + Diphosphate in the cytosol. Sulfate adenyltransferase (EC 2.7.7.4), encoded by WP_014023706.1.
- O-Acetyl-L-serine + Thiosulfate => Acetate + S-Sulfo-L-cysteine in the cytosol. O-acetyl-L-serine sulfhydrylase (EC 2.5.1.47), encoded by WP_014023533.1.